Reactions with no subsystem in Neisseria meningitidis MC58 (part 2 of 3)
Subsystem of Neisseria_meningitidis_MC58_SEED_model (yw595/SEED), a genome-scale metabolic model of Neisseria meningitidis MC58. It holds 488 reactions and 177 genes.

150. 11-methyl-dodecanoyl-ACP:malonyl-[acyl-carrier-protein] C-acyltransferase (decarboxylating) (rxn05400), EC 2.3.1.0
   H+ + Malonyl-acyl-carrierprotein- + 11-methyl-dodecanoyl-ACP -> CO2 + ACP + 13-methyl-3-oxo-tetra-decanoyl-ACP  (cytosol)
   Genes: peg.1844 and peg.210

151. 13-methyl-3-oxo-tetra-decanoyl-ACP:NADP+ oxidoreductase (rxn05401), EC 1.1.1.0
   NADPH + H+ + 13-methyl-3-oxo-tetra-decanoyl-ACP <-> NADP + 13-methyl-3-hydroxy-tetra-decanoyl-ACP  (cytosol)
   Genes: peg.1849

152. 13-methyl-3-hydroxy-tetra-decanoyl-ACP hydro-lyase (rxn05402), EC 4.2.1.0
   13-methyl-3-hydroxy-tetra-decanoyl-ACP <-> H2O + 13-methyl-trans-tetra-dec-2-enoyl-ACP  (cytosol)
   Genes: peg.171

153. 13-methyl-trans-tetra-dec-2-enoyl-ACP:NAD+ oxidoreductase (A-specific) (rxn05443), EC 1.3.1.0
   NADH + H+ + 13-methyl-trans-tetra-dec-2-enoyl-ACP -> NAD + 13-methyl-tetra-decanoyl-ACP  (cytosol)
   Genes: peg.319

154. 13-methyl-tetra-decanoyl-ACP:malonyl-[acyl-carrier-protein] C-acyltransferase (decarboxylating) (rxn05404), EC 2.3.1.0
   H+ + Malonyl-acyl-carrierprotein- + 13-methyl-tetra-decanoyl-ACP -> CO2 + ACP + 15-methyl-3-oxo-hexa-decanoyl-ACP  (cytosol)
   Genes: peg.1844 and peg.210

155. 15-methyl-3-oxo-hexa-decanoyl-ACP:NADP+ oxidoreductase (rxn05405), EC 1.1.1.0
   NADPH + H+ + 15-methyl-3-oxo-hexa-decanoyl-ACP <-> NADP + 15-methyl-3-hydroxy-hexa-decanoyl-ACP  (cytosol)
   Genes: peg.1849

156. 15-methyl-3-hydroxy-hexa-decanoyl-ACP hydro-lyase (rxn05406), EC 4.2.1.0
   15-methyl-3-hydroxy-hexa-decanoyl-ACP <-> H2O + 15-methyl-trans-hexa-dec-2-enoyl-ACP  (cytosol)
   Genes: peg.171

157. 15-methyl-trans-hexa-dec-2-enoyl-ACP:NAD+ oxidoreductase (A-specific) (rxn05444), EC 1.3.1.0
   NADH + H+ + 15-methyl-trans-hexa-dec-2-enoyl-ACP -> NAD + 15-methyl-hexa-decanoyl-ACP  (cytosol)
   Genes: peg.319

158. 4-methyl-3-oxo-hexanoyl-ACP:NADP+ oxidoreductase (rxn05360), EC 1.1.1.0
   NADPH + H+ + 4-methyl-3-oxo-hexanoyl-ACP <-> NADP + 4-methyl-3-hydroxy-hexanoyl-ACP  (cytosol)
   Genes: peg.1849

159. 4-methyl-3-hydroxy-hexanoyl-ACP hydro-lyase (rxn05361), EC 4.2.1.0
   4-methyl-3-hydroxy-hexanoyl-ACP <-> H2O + 4-methyl-trans-hex-2-enoyl-ACP  (cytosol)
   Genes: peg.171

160. 4-methyl-trans-hex-2-enoyl-ACP:NAD+ oxidoreductase (A-specific) (rxn05433), EC 1.3.1.0
   NADH + H+ + 4-methyl-trans-hex-2-enoyl-ACP -> NAD + 4-methyl-hexanoyl-ACP  (cytosol)
   Genes: peg.319

161. 4-methyl-hexanoyl-ACP:malonyl-[acyl-carrier-protein] C-acyltransferase (decarboxylating) (rxn05363), EC 2.3.1.0
   H+ + Malonyl-acyl-carrierprotein- + 4-methyl-hexanoyl-ACP -> CO2 + ACP + 6-methyl-3-oxo-octanoyl-ACP  (cytosol)
   Genes: peg.1844 and peg.210

162. 6-methyl-3-oxo-octanoyl-ACP:NADP+ oxidoreductase (rxn05364), EC 1.1.1.0
   NADPH + H+ + 6-methyl-3-oxo-octanoyl-ACP <-> NADP + 6-methyl-3-hydroxy-octanoyl-ACP  (cytosol)
   Genes: peg.1849

163. 6-methyl-3-hydroxy-octanoyl-ACP hydro-lyase (rxn05365), EC 4.2.1.0
   6-methyl-3-hydroxy-octanoyl-ACP <-> H2O + 6-methyl-trans-oct-2-enoyl-ACP  (cytosol)
   Genes: peg.171

164. 6-methyl-trans-oct-2-enoyl-ACP:NAD+ oxidoreductase (A-specific) (rxn05434), EC 1.3.1.0
   NADH + H+ + 6-methyl-trans-oct-2-enoyl-ACP -> NAD + 6-methyl-octanoyl-ACP  (cytosol)
   Genes: peg.319

165. 6-methyl-octanoyl-ACP:malonyl-[acyl-carrier-protein] C-acyltransferase (decarboxylating) (rxn05367), EC 2.3.1.0
   H+ + Malonyl-acyl-carrierprotein- + 6-methyl-octanoyl-ACP -> CO2 + ACP + 8-methyl-3-oxo-decanoyl-ACP  (cytosol)
   Genes: peg.1844 and peg.210

166. 8-methyl-3-oxo-decanoyl-ACP:NADP+ oxidoreductase (rxn05368), EC 1.1.1.0
   NADPH + H+ + 8-methyl-3-oxo-decanoyl-ACP <-> NADP + 8-methyl-3-hydroxy-decanoyl-ACP  (cytosol)
   Genes: peg.1849

167. 8-methyl-3-hydroxy-decanoyl-ACP hydro-lyase (rxn05369), EC 4.2.1.0
   8-methyl-3-hydroxy-decanoyl-ACP <-> H2O + 8-methyl-trans-dec-2-enoyl-ACP  (cytosol)
   Genes: peg.171

168. 8-methyl-trans-dec-2-enoyl-ACP:NAD+ oxidoreductase (A-specific) (rxn05435), EC 1.3.1.0
   NADH + H+ + 8-methyl-trans-dec-2-enoyl-ACP -> NAD + 8-methyl-decanoyl-ACP  (cytosol)
   Genes: peg.319

169. 8-methyl-decanoyl-ACP:malonyl-[acyl-carrier-protein] C-acyltransferase (decarboxylating) (rxn05371), EC 2.3.1.0
   H+ + Malonyl-acyl-carrierprotein- + 8-methyl-decanoyl-ACP -> CO2 + ACP + 10-methyl-3-oxo-dodecanoyl-ACP  (cytosol)
   Genes: peg.1844 and peg.210

170. 10-methyl-3-oxo-dodecanoyl-ACP:NADP+ oxidoreductase (rxn05372), EC 1.1.1.0
   NADPH + H+ + 10-methyl-3-oxo-dodecanoyl-ACP <-> NADP + 10-methyl-3-hydroxy-dodecanoyl-ACP  (cytosol)
   Genes: peg.1849

171. 10-methyl-3-hydroxy-dodecanoyl-ACP hydro-lyase (rxn05373), EC 4.2.1.0
   10-methyl-3-hydroxy-dodecanoyl-ACP <-> H2O + 10-methyl-trans-dodec-2-enoyl-ACP  (cytosol)
   Genes: peg.171

172. 10-methyl-trans-dodec-2-enoyl-ACP:NAD+ oxidoreductase (A-specific) (rxn05436), EC 1.3.1.0
   NADH + H+ + 10-methyl-trans-dodec-2-enoyl-ACP -> NAD + 10-methyl-dodecanoyl-ACP  (cytosol)
   Genes: peg.319

173. 10-methyl-dodecanoyl-ACP:malonyl-[acyl-carrier-protein] C-acyltransferase (decarboxylating) (rxn05375), EC 2.3.1.0
   H+ + Malonyl-acyl-carrierprotein- + 10-methyl-dodecanoyl-ACP -> CO2 + ACP + 12-methyl-3-oxo-tetra-decanoyl-ACP  (cytosol)
   Genes: peg.1844 and peg.210

174. 12-methyl-3-oxo-tetra-decanoyl-ACP:NADP+ oxidoreductase (rxn05376), EC 1.1.1.0
   NADPH + H+ + 12-methyl-3-oxo-tetra-decanoyl-ACP <-> NADP + 12-methyl-3-hydroxy-tetra-decanoyl-ACP  (cytosol)
   Genes: peg.1849

175. 12-methyl-3-hydroxy-tetra-decanoyl-ACP hydro-lyase (rxn05377), EC 4.2.1.0
   12-methyl-3-hydroxy-tetra-decanoyl-ACP <-> H2O + 12-methyl-trans-tetra-dec-2-enoyl-ACP  (cytosol)
   Genes: peg.171

176. 12-methyl-trans-tetra-dec-2-enoyl-ACP:NAD+ oxidoreductase (A-specific) (rxn05437), EC 1.3.1.0
   NADH + H+ + 12-methyl-trans-tetra-dec-2-enoyl-ACP -> NAD + 12-methyl-tetra-decanoyl-ACP  (cytosol)
   Genes: peg.319

177. 12-methyl-tetra-decanoyl-ACP:malonyl-[acyl-carrier-protein] C-acyltransferase (decarboxylating) (rxn05379), EC 2.3.1.0
   H+ + Malonyl-acyl-carrierprotein- + 12-methyl-tetra-decanoyl-ACP -> CO2 + ACP + 14-methyl-3-oxo-hexa-decanoyl-ACP  (cytosol)
   Genes: peg.1844 and peg.210

178. 14-methyl-3-oxo-hexa-decanoyl-ACP:NADP+ oxidoreductase (rxn05380), EC 1.1.1.0
   NADPH + H+ + 14-methyl-3-oxo-hexa-decanoyl-ACP <-> NADP + 14-methyl-3-hydroxy-hexa-decanoyl-ACP  (cytosol)
   Genes: peg.1849

179. 14-methyl-3-hydroxy-hexa-decanoyl-ACP hydro-lyase (rxn05381), EC 4.2.1.0
   14-methyl-3-hydroxy-hexa-decanoyl-ACP <-> H2O + 14-methyl-trans-hexa-dec-2-enoyl-ACP  (cytosol)
   Genes: peg.171

180. 14-methyl-trans-hexa-dec-2-enoyl-ACP:NAD+ oxidoreductase (A-specific) (rxn05438), EC 1.3.1.0
   NADH + H+ + 14-methyl-trans-hexa-dec-2-enoyl-ACP -> NAD + 14-methyl-hexa-decanoyl-ACP  (cytosol)
   Genes: peg.319

181. 4-methyl-3-oxo-pentanoyl-ACP:NADP+ oxidoreductase (rxn05410), EC 1.1.1.0
   NADPH + H+ + 4-methyl-3-oxo-pentanoyl-ACP <-> NADP + 4-methyl-3-hydroxy-pentanoyl-ACP  (cytosol)
   Genes: peg.1849

182. 4-methyl-3-hydroxy-pentanoyl-ACP hydro-lyase (rxn05411), EC 4.2.1.0
   4-methyl-3-hydroxy-pentanoyl-ACP <-> H2O + 4-methyl-trans-pent-2-enoyl-ACP  (cytosol)
   Genes: peg.171

183. 4-methyl-trans-pent-2-enoyl-ACP:NAD+ oxidoreductase (A-specific) (rxn05445), EC 1.3.1.0
   NADH + H+ + 4-methyl-trans-pent-2-enoyl-ACP -> NAD + 4-methyl-pentanoyl-ACP  (cytosol)
   Genes: peg.319

184. 4-methyl-pentanoyl-ACP:malonyl-[acyl-carrier-protein] C-acyltransferase (decarboxylating) (rxn05413), EC 2.3.1.0
   H+ + Malonyl-acyl-carrierprotein- + 4-methyl-pentanoyl-ACP -> CO2 + ACP + 6-methyl-3-oxo-heptanoyl-ACP  (cytosol)
   Genes: peg.1844 and peg.210

185. 6-methyl-3-oxo-heptanoyl-ACP:NADP+ oxidoreductase (rxn05414), EC 1.1.1.0
   NADPH + H+ + 6-methyl-3-oxo-heptanoyl-ACP <-> NADP + 6-methyl-3-hydroxy-heptanoyl-ACP  (cytosol)
   Genes: peg.1849

186. 6-methyl-3-hydroxy-heptanoyl-ACP hydro-lyase (rxn05415), EC 4.2.1.0
   6-methyl-3-hydroxy-heptanoyl-ACP <-> H2O + 6-methyl-trans-hept-2-enoyl-ACP  (cytosol)
   Genes: peg.171

187. 6-methyl-trans-hept-2-enoyl-ACP:NAD+ oxidoreductase (A-specific) (rxn05446), EC 1.3.1.0
   NADH + H+ + 6-methyl-trans-hept-2-enoyl-ACP -> NAD + 6-methyl-heptanoyl-ACP  (cytosol)
   Genes: peg.319

188. 6-methyl-heptanoyl-ACP:malonyl-[acyl-carrier-protein] C-acyltransferase (decarboxylating) (rxn05417), EC 2.3.1.0
   H+ + Malonyl-acyl-carrierprotein- + 6-methyl-heptanoyl-ACP -> CO2 + ACP + 8-methyl-3-oxo-nonanoyl-ACP  (cytosol)
   Genes: peg.1844 and peg.210

189. 8-methyl-3-oxo-nonanoyl-ACP:NADP+ oxidoreductase (rxn05418), EC 1.1.1.0
   NADPH + H+ + 8-methyl-3-oxo-nonanoyl-ACP <-> NADP + 8-methyl-3-hydroxy-nonanoyl-ACP  (cytosol)
   Genes: peg.1849

190. 8-methyl-3-hydroxy-nonanoyl-ACP hydro-lyase (rxn05419), EC 4.2.1.0
   8-methyl-3-hydroxy-nonanoyl-ACP <-> H2O + 8-methyl-trans-non-2-enoyl-ACP  (cytosol)
   Genes: peg.171

191. 8-methyl-trans-non-2-enoyl-ACP:NAD+ oxidoreductase (A-specific) (rxn05447), EC 1.3.1.0
   NADH + H+ + 8-methyl-trans-non-2-enoyl-ACP -> NAD + 8-methyl-nonanoyl-ACP  (cytosol)
   Genes: peg.319

192. 8-methyl-nonanoyl-ACP:malonyl-[acyl-carrier-protein] C-acyltransferase (decarboxylating) (rxn05421), EC 2.3.1.0
   H+ + Malonyl-acyl-carrierprotein- + 8-methyl-nonanoyl-ACP -> CO2 + ACP + 10-methyl-3-oxo-undecanoyl-ACP  (cytosol)
   Genes: peg.1844 and peg.210

193. 10-methyl-3-oxo-undecanoyl-ACP:NADP+ oxidoreductase (rxn05422), EC 1.1.1.0
   NADPH + H+ + 10-methyl-3-oxo-undecanoyl-ACP <-> NADP + 10-methyl-3-hydroxy-undecanoyl-ACP  (cytosol)
   Genes: peg.1849

194. 10-methyl-3-hydroxy-undecanoyl-ACP hydro-lyase (rxn05423), EC 4.2.1.0
   10-methyl-3-hydroxy-undecanoyl-ACP <-> H2O + 10-methyl-trans-undec-2-enoyl-ACP  (cytosol)
   Genes: peg.171

195. 10-methyl-trans-undec-2-enoyl-ACP:NAD+ oxidoreductase (A-specific) (rxn05448), EC 1.3.1.0
   NADH + H+ + 10-methyl-trans-undec-2-enoyl-ACP -> NAD + 10-methyl-undecanoyl-ACP  (cytosol)
   Genes: peg.319

196. 10-methyl-undecanoyl-ACP:malonyl-[acyl-carrier-protein] C-acyltransferase (decarboxylating) (rxn05425), EC 2.3.1.0
   H+ + Malonyl-acyl-carrierprotein- + 10-methyl-undecanoyl-ACP -> CO2 + ACP + 12-methyl-3-oxo-tridecanoyl-ACP  (cytosol)
   Genes: peg.1844 and peg.210

197. 12-methyl-3-oxo-tridecanoyl-ACP:NADP+ oxidoreductase (rxn05426), EC 1.1.1.0
   NADPH + H+ + 12-methyl-3-oxo-tridecanoyl-ACP <-> NADP + 12-methyl-3-hydroxy-tridecanoyl-ACP  (cytosol)
   Genes: peg.1849

198. 12-methyl-3-hydroxy-tridecanoyl-ACP hydro-lyase (rxn05427), EC 4.2.1.0
   12-methyl-3-hydroxy-tridecanoyl-ACP <-> H2O + 12-methyl-trans-tridec-2-enoyl-ACP  (cytosol)
   Genes: peg.171

199. 12-methyl-trans-tridec-2-enoyl-ACP:NAD+ oxidoreductase (A-specific) (rxn05449), EC 1.3.1.0
   NADH + H+ + 12-methyl-trans-tridec-2-enoyl-ACP -> NAD + 12-methyl-tridecanoyl-ACP  (cytosol)
   Genes: peg.319

200. 12-methyl-tridecanoyl-ACP:malonyl-[acyl-carrier-protein] C-acyltransferase (decarboxylating) (rxn05429), EC 2.3.1.0
   H+ + Malonyl-acyl-carrierprotein- + 12-methyl-tridecanoyl-ACP -> CO2 + ACP + 14-methyl-3-oxo-pentadecanoyl-ACP  (cytosol)
   Genes: peg.1844 and peg.210

201. 14-methyl-3-oxo-pentadecanoyl-ACP:NADP+ oxidoreductase (rxn05430), EC 1.1.1.0
   NADPH + H+ + 14-methyl-3-oxo-pentadecanoyl-ACP <-> NADP + 14-methyl-3-hydroxy-pentadecanoyl-ACP  (cytosol)
   Genes: peg.1849

202. 14-methyl-3-hydroxy-pentadecanoyl-ACP hydro-lyase (rxn05431), EC 4.2.1.0
   14-methyl-3-hydroxy-pentadecanoyl-ACP <-> H2O + 14-methyl-trans-pentadec-2-enoyl-ACP  (cytosol)
   Genes: peg.171

203. 14-methyl-trans-pentadec-2-enoyl-ACP:NAD+ oxidoreductase (A-specific) (rxn05450), EC 1.3.1.0
   NADH + H+ + 14-methyl-trans-pentadec-2-enoyl-ACP -> NAD + 14-methyl-pentadecanoyl-ACP  (cytosol)
   Genes: peg.319

204. CDP-diacylglycerol synthetase (n-C14:0) (rxn08307), EC 2.7.7.41
   CTP + 1,2-ditetradecanoyl-sn-glycerol 3-phosphate <-> PPi + CDP-1,2-ditetradecanoylglycerol  (cytosol)
   Genes: peg.177

205. Phosphatidylserine syntase (n-C14:0) (rxn09206), EC 2.7.8.8
   L-Serine + CDP-1,2-ditetradecanoylglycerol -> CMP + H+ + phosphatidylserine ditetradecanoyl  (cytosol)
   Genes: peg.1271

206. Phosphatidylserine decarboxylase (n-C14:0) (rxn09198), EC 4.1.1.65
   2 H+ + phosphatidylserine ditetradecanoyl <-> CO2 + phosphatidylethanolamine ditetradecanoyl  (cytosol)
   Genes: peg.935

207. Phospholipase A2 (phosphatidylethanolamine, n-C14:0) (periplasm) (rxn09152), EC 3.1.1.4
   H2O + phosphatidylethanolamine ditetradecanoyl <-> H+ + Myristic acid + 1-Acyl-sn-glycero-3-phosphoethanolamine tetradecanoyl  (cytosol)
   Genes: peg.445

208. Phospholipase A1 (phosphatidate, n-C14:0) (periplasm) (rxn09124), EC 3.1.1.32
   H2O + 1,2-ditetradecanoyl-sn-glycerol 3-phosphate <-> H+ + Myristic acid + 2-tetradecanoyl-sn-glycerol 3-phosphate  (cytosol)
   Genes: peg.445

209. Phospholipase A1 (phosphatidylethanolamine, n-C14:0) (periplasm) (rxn09131), EC 3.1.1.32
   H2O + phosphatidylethanolamine ditetradecanoyl <-> H+ + Myristic acid + 2-Acyl-sn-glycero-3-phosphoethanolamine tetradecanoyl  (cytosol)
   Genes: peg.445

210. Phospholipase A2 (phosphatidylglycerol, n-C14:0) (periplasm) (rxn09159), EC 3.1.1.4
   H2O + Phosphatidylglycerol ditetradecanoyl <-> H+ + Myristic acid + 1-Acyl-sn-glycero-3-phosphoglycerol tetradecanoyl  (cytosol)
   Genes: peg.445

211. Phospholipase A1 (phosphatidylglycerol, n-C14:0) (periplasm) (rxn09138), EC 3.1.1.32
   H2O + Phosphatidylglycerol ditetradecanoyl <-> H+ + Myristic acid + 2-Acyl-sn-glycero-3-phosphoglycerol tetradecanoyl  (cytosol)
   Genes: peg.445

212. Tetradecanoate transport via proton symport (rxn10163)
   H+ [extracellular] + Myristic acid [extracellular] <-> H+ [cytosol] + Myristic acid [cytosol]
   Genes: peg.84

213. Phospholipase A2 (phosphatidate, n-C14:0) (periplasm) (rxn09145), EC 3.1.1.4
   H2O + 1,2-ditetradecanoyl-sn-glycerol 3-phosphate <-> H+ + Myristic acid + 1-tetradecanoyl-sn-glycerol 3-phosphate  (cytosol)
   Genes: peg.445

214. fatty-acid--CoA ligase (tetradecanoate) (rxn05736), EC 6.2.1.3
   ATP + CoA + H+ + Myristic acid -> PPi + AMP + Myristoyl-CoA  (cytosol)
   Genes: (peg.1230) or (peg.1496)

215. myristoyl-1-acylglycerol-3-phosphate O-acyltransferase (rxn10212), EC 2.3.1.51
   Myristoyl-CoA + 1-tetradecanoyl-sn-glycerol 3-phosphate -> CoA + 1,2-ditetradecanoyl-sn-glycerol 3-phosphate  (cytosol)
   Genes: peg.1959

216. diacylglycerol kinase (n-C14:0) (rxn08295), EC 2.7.1.107
   ATP + 1,2-Diacyl-sn-glycerol ditetradecanoyl <-> ADP + 1,2-ditetradecanoyl-sn-glycerol 3-phosphate  (cytosol)
   Genes: peg.1499

217. Phosphatidylglycerol synthase (n-C14:0) (rxn09109), EC 2.7.8.5
   Glycerol-3-phosphate + CDP-1,2-ditetradecanoylglycerol <-> CMP + Phosphatidylglycerophosphate ditetradecanoyl  (cytosol)
   Genes: peg.1528

218. phosphatidylglycerol phosphate phosphatase (n-C14:0) (rxn09102), EC 3.1.3.27
   H2O + Phosphatidylglycerophosphate ditetradecanoyl -> Phosphate + H+ + Phosphatidylglycerol ditetradecanoyl  (cytosol)
   Genes: peg.369

219. L-methionine S-oxide transport via ABC system (rxn05613)
   H2O [cytosol] + ATP [cytosol] + L-Methionine S-oxide [extracellular] -> ADP [cytosol] + Phosphate [cytosol] + H+ [cytosol] + L-Methionine S-oxide [cytosol]
   Genes: peg.1874 and peg.1875 and peg.1876

220. L-methionine:oxidized-thioredoxin S-oxidoreductase (rxn06077), EC 1.8.4.13
   H2O + L-Methionine + trdox <-> L-Methionine S-oxide + trdrd  (cytosol)
   Genes: peg.44

221. Ribonucleotide reductase: GDP (rxn05233), EC 1.17.4.1
   GDP + trdrd -> H2O + dGDP + trdox  (cytosol)
   Genes: (peg.1242) or (peg.1245)

222. ATP:nucleoside-diphosphate phosphatransferase (rxn01353), EC 2.7.4.6
   ATP + dGDP <-> ADP + dGTP  (cytosol)
   Genes: peg.1260

223. Ribonucleotide reductase: ADP (rxn05231), EC 1.17.4.1
   ADP + trdrd -> H2O + dADP + trdox  (cytosol)
   Genes: (peg.1242) or (peg.1245)

224. 2'-Deoxycytidine diphosphate:oxidized-thioredoxin 2'-oxidoreductase (rxn06076), EC 1.17.4.1
   CDP + trdrd -> H2O + dCDP + trdox  (cytosol)
   Genes: (peg.1242) or (peg.1245)

225. 2'-Deoxyuridine 5'-diphosphate:oxidized-thioredoxin (rxn06075), EC 1.17.4.1
   UDP + trdrd -> H2O + dUDP + trdox  (cytosol)
   Genes: (peg.1242) or (peg.1245)

226. ATP:dTMP phosphotransferase (rxn01517), EC 2.7.4.4
   ATP + dUMP <-> ADP + dUDP  (cytosol)
   Genes: peg.2025

227. hydrogen peroxide reductase (thioredoxin) (rxn09296), EC 1.11.1.-
   H2O2 + trdrd -> 2 H2O + trdox  (cytosol)
   Genes: (peg.1318) or (peg.6)

228. succinate dehyrdogenase (rxn10126)
   FADH2 + Ubiquinone-8 -> FAD + Ubiquinol-8  (cytosol)
   Genes: peg.920 and peg.921 and peg.922 and peg.923

229. glycerol-3-phosphate acyltransferase (C14:1) (rxn08548), EC 2.3.1.15
   Glycerol-3-phosphate + Tetradecenoyl-ACP -> ACP + 1-tetradec-7-enoyl-sn-glycerol 3-phosphate  (cytosol)
   Genes: peg.1029 and peg.1841

230. Phospholipase A2 (phosphatidate, n-C14:1) (periplasm) (rxn09146), EC 3.1.1.4
   H2O + 1,2-ditetradec-7-enoyl-sn-glycerol 3-phosphate <-> H+ + tetradecenoate + 1-tetradec-7-enoyl-sn-glycerol 3-phosphate  (cytosol)
   Genes: peg.445

231. Phospholipase A1 (phosphatidylglycerol, n-C14:1) (periplasm) (rxn09139), EC 3.1.1.32
   H2O + Phosphatidylglycerol ditetradec-7-enoyl <-> H+ + tetradecenoate + 2-Acyl-sn-glycero-3-phosphoglycerol tetradec-7-enoyl  (cytosol)
   Genes: peg.445

232. Phospholipase A1 (phosphatidate, n-C14:1) (periplasm) (rxn09125), EC 3.1.1.32
   H2O + 1,2-ditetradec-7-enoyl-sn-glycerol 3-phosphate <-> H+ + tetradecenoate + 2-tetradec-7-enoyl-sn-glycerol 3-phosphate  (cytosol)
   Genes: peg.445

233. Phospholipase A1 (phosphatidylethanolamine, n-C14:1) (periplasm) (rxn09132), EC 3.1.1.32
   H2O + phosphatidylethanolamine ditetradec-7-enoyl <-> H+ + tetradecenoate + 2-Acyl-sn-glycero-3-phosphoethanolamine tetradec-7-enoyl  (cytosol)
   Genes: peg.445

234. Phospholipase A2 (phosphatidylethanolamine, n-C14:1) (periplasm) (rxn09153), EC 3.1.1.4
   H2O + phosphatidylethanolamine ditetradec-7-enoyl <-> H+ + tetradecenoate + 1-Acyl-sn-glycero-3-phosphoethanolamine tetradec-7-enoyl  (cytosol)
   Genes: peg.445

235. Phospholipase A2 (phosphatidylglycerol, n-C14:1) (periplasm) (rxn09160), EC 3.1.1.4
   H2O + Phosphatidylglycerol ditetradec-7-enoyl <-> H+ + tetradecenoate + 1-Acyl-sn-glycero-3-phosphoglycerol tetradec-7-enoyl  (cytosol)
   Genes: peg.445

236. 1-tetradec-7-enoyl-sn-glycerol 3-phosphate O-acyltransferase (n-C14:1) (rxn08085), EC 2.3.1.51
   Tetradecenoyl-ACP + 1-tetradec-7-enoyl-sn-glycerol 3-phosphate -> ACP + 1,2-ditetradec-7-enoyl-sn-glycerol 3-phosphate  (cytosol)
   Genes: peg.1959

237. CDP-diacylglycerol synthetase (n-C14:1) (rxn08308), EC 2.7.7.41
   CTP + 1,2-ditetradec-7-enoyl-sn-glycerol 3-phosphate <-> PPi + CDP-1,2-ditetradec-7-enoylglycerol  (cytosol)
   Genes: peg.177

238. Phosphatidylserine syntase (n-C14:1) (rxn09207), EC 2.7.8.8
   L-Serine + CDP-1,2-ditetradec-7-enoylglycerol -> CMP + H+ + phosphatidylserine ditetradec-7-enoyl  (cytosol)
   Genes: peg.1271

239. Phosphatidylserine decarboxylase (n-C14:1) (rxn09199), EC 4.1.1.65
   2 H+ + phosphatidylserine ditetradec-7-enoyl <-> CO2 + phosphatidylethanolamine ditetradec-7-enoyl  (cytosol)
   Genes: peg.935

240. Phosphatidylglycerol synthase (n-C14:1) (rxn09110), EC 2.7.8.5
   Glycerol-3-phosphate + CDP-1,2-ditetradec-7-enoylglycerol <-> CMP + Phosphatidylglycerophosphate ditetradec-7-enoyl  (cytosol)
   Genes: peg.1528

241. phosphatidylglycerol phosphate phosphatase (n-C14:1) (rxn09103), EC 3.1.3.27
   H2O + Phosphatidylglycerophosphate ditetradec-7-enoyl -> Phosphate + H+ + Phosphatidylglycerol ditetradec-7-enoyl  (cytosol)
   Genes: peg.369

242. diacylglycerol kinase (n-C14:1) (rxn08296), EC 2.7.1.107
   ATP + 1,2-Diacyl-sn-glycerol ditetradec-7-enoyl <-> ADP + 1,2-ditetradec-7-enoyl-sn-glycerol 3-phosphate  (cytosol)
   Genes: peg.1499

243. glycerol-3-phosphate acyltransferase (C12:0) (rxn08546), EC 2.3.1.15
   Glycerol-3-phosphate + Dodecanoyl-ACP -> ACP + 1-dodecanoyl-sn-glycerol 3-phosphate  (cytosol)
   Genes: peg.1029 and peg.1841

244. 1-tetradecanoyl-sn-glycerol 3-phosphate O-acyltransferase (n-C12:0) (rxn08083), EC 2.3.1.51
   Dodecanoyl-ACP + 1-dodecanoyl-sn-glycerol 3-phosphate -> ACP + 1,2-didodecanoyl-sn-glycerol 3-phosphate  (cytosol)
   Genes: peg.1959

245. CDP-diacylglycerol synthetase (n-C12:0) (rxn08306), EC 2.7.7.41
   CTP + 1,2-didodecanoyl-sn-glycerol 3-phosphate <-> PPi + CDP-1,2-didodecanoylglycerol  (cytosol)
   Genes: peg.177

246. Phosphatidylglycerol synthase (n-C12:0) (rxn09108), EC 2.7.8.5
   Glycerol-3-phosphate + CDP-1,2-didodecanoylglycerol <-> CMP + Phosphatidylglycerophosphate didodecanoyl  (cytosol)
   Genes: peg.1528

247. phosphatidylglycerol phosphate phosphatase (n-C14:0) (rxn09101), EC 3.1.3.27
   H2O + Phosphatidylglycerophosphate didodecanoyl -> Phosphate + H+ + Phosphatidylglycerol didodecanoyl  (cytosol)
   Genes: peg.369

248. Phospholipase A2 (phosphatidylglycerol, n-C12:0) (periplasm) (rxn09158), EC 3.1.1.4
   H2O + Phosphatidylglycerol didodecanoyl <-> H+ + ddca + 1-Acyl-sn-glycero-3-phosphoglycerol dodecanoyl  (cytosol)
   Genes: peg.445

249. Phospholipase A1 (phosphatidylethanolamine, n-C12:0) (periplasm) (rxn09130), EC 3.1.1.32
   H2O + phosphatidylethanolamine didodecanoyl <-> H+ + ddca + 2-Acyl-sn-glycero-3-phosphoethanolamine dodecanoyl  (cytosol)
   Genes: peg.445

250. Phospholipase A2 (phosphatidylethanolamine, n-C12:0) (periplasm) (rxn09151), EC 3.1.1.4
   H2O + phosphatidylethanolamine didodecanoyl <-> H+ + ddca + 1-Acyl-sn-glycero-3-phosphoethanolamine dodecanoyl  (cytosol)
   Genes: peg.445

251. Phospholipase A1 (phosphatidate, n-C12:0) (periplasm) (rxn09123), EC 3.1.1.32
   H2O + 1,2-didodecanoyl-sn-glycerol 3-phosphate <-> H+ + ddca + 2-dodecanoyl-sn-glycerol 3-phosphate  (cytosol)
   Genes: peg.445

252. Phospholipase A1 (phosphatidylglycerol, n-C12:0) (periplasm) (rxn09137), EC 3.1.1.32
   H2O + Phosphatidylglycerol didodecanoyl <-> H+ + ddca + 2-Acyl-sn-glycero-3-phosphoglycerol dodecanoyl  (cytosol)
   Genes: peg.445

253. Phospholipase A2 (phosphatidate, n-C12:0) (periplasm) (rxn09144), EC 3.1.1.4
   H2O + 1,2-didodecanoyl-sn-glycerol 3-phosphate <-> H+ + ddca + 1-dodecanoyl-sn-glycerol 3-phosphate  (cytosol)
   Genes: peg.445

254. Phosphatidylserine syntase (n-C12:0) (rxn09205), EC 2.7.8.8
   L-Serine + CDP-1,2-didodecanoylglycerol -> CMP + H+ + phosphatidylserine didodecanoyl  (cytosol)
   Genes: peg.1271

255. Phosphatidylserine decarboxylase (n-C12:0) (rxn09197), EC 4.1.1.65
   2 H+ + phosphatidylserine didodecanoyl <-> CO2 + phosphatidylethanolamine didodecanoyl  (cytosol)
   Genes: peg.935

256. diacylglycerol kinase (n-C12:0) (rxn08294), EC 2.7.1.107
   ATP + 1,2-Diacyl-sn-glycerol didodecanoyl <-> ADP + 1,2-didodecanoyl-sn-glycerol 3-phosphate  (cytosol)
   Genes: peg.1499

257. Gly-Try aminopeptidase (rxn12847), EC 3.4.11.2
   H2O + Gly-Tyr <-> Glycine + L-Tyrosine  (cytosol)
   Genes: (peg.1362) or (peg.2015)

258. Gly-Phe aminopeptidase (rxn12846), EC 3.4.11.2
   H2O + Gly-Phe <-> Glycine + L-Phenylalanine  (cytosol)
   Genes: (peg.1362) or (peg.2015)

259. aminopeptidase (rxn12637), EC 3.4.13.18
   H2O + gly-asp-L <-> Glycine + L-Aspartate  (cytosol)
   Genes: (peg.1362) or (peg.2015)

260. glycine reversible transport via sodium symport (rxn10537)
   Glycine [extracellular] + Na+_Na [extracellular] <-> Glycine [cytosol] + Na+_Na [cytosol]
   Genes: peg.169

261. Gly-Leu aminopeptidase (rxn12845), EC 3.4.11.2
   H2O + Gly-Leu <-> Glycine + L-Leucine  (cytosol)
   Genes: (peg.1362) or (peg.2015)

262. aminopeptidase (rxn12635), EC 3.4.13.18
   H2O + Gly-Met <-> Glycine + L-Methionine  (cytosol)
   Genes: (peg.1362) or (peg.2015)

263. Gly-Cys aminopeptidase (rxn12844), EC 3.4.11.2
   H2O + Gly-Cys <-> Glycine + L-Cysteine  (cytosol)
   Genes: (peg.1362) or (peg.2015)

264. aminopeptidase (rxn12634)
   H2O + gly-glu-L <-> L-Glutamate + Glycine  (cytosol)
   Genes: (peg.1362) or (peg.2015)

265. GLUt4i (rxn05298)
   L-Glutamate [extracellular] + Na+_Na [extracellular] <-> L-Glutamate [cytosol] + Na+_Na [cytosol]
   Genes: peg.81

266. (5-Glutamyl)-peptide:amino-acid 5-glutamyltransferase (rxn02792), EC 2.3.2.2
   L-Glutamate + H+ + L-3-Cyanoalanine -> H2O + CO2 + gamma-Glutamyl-3-aminopropiononitrile  (cytosol)
   Genes: peg.1025

267. glutathione hydralase (periplasmic) (rxn00350), EC 2.3.2.2
   H2O + GSH <-> L-Glutamate + Cys-Gly  (cytosol)
   Genes: peg.1025

268. (5-Glutamyl)-peptide:amino-acid 5-glutamyltransferase (rxn02791), EC 2.3.2.2
   L-Glutamate + L-3-Cyanoalanine <-> H2O + gamma-Glutamyl-beta-cyanoalanine  (cytosol)
   Genes: peg.1025

269. aminopeptidase (rxn12640)
   H2O + ala-L-glu-L <-> L-Glutamate + L-Alanine  (cytosol)
   Genes: (peg.1362) or (peg.2015)

270. 4-Hydroxy-L-glutamate:2-oxoglutarate aminotransferase (rxn02339), EC 2.6.1.23
   2-Oxoglutarate + 4-Hydroxy-L-glutamate <-> L-Glutamate + 4-Hydroxy-2-oxoglutarate  (cytosol)
   Genes: peg.519

271. 10-Formyltetrahydrofolate:L-glutamate ligase (ADP-forming) (rxn01210), EC 6.3.2.12
   ATP + L-Glutamate + 10-Formyltetrahydrofolate -> ADP + Phosphate + H+ + 10-Formyl-THF-L-glutamate  (cytosol)
   Genes: peg.669

272. aminopeptidase (rxn12636)
   H2O + H+ + met-L-ala-L <-> L-Alanine + L-Methionine  (cytosol)
   Genes: (peg.1362) or (peg.2015)

273. aminopeptidase (rxn12644)
   H2O + ala-L-Thr-L <-> L-Alanine + L-Threonine  (cytosol)
   Genes: (peg.1362) or (peg.2015)

274. aminopeptidase (rxn12643), EC 3.4.13.18
   H2O + Ala-Leu <-> L-Alanine + L-Leucine  (cytosol)
   Genes: (peg.1362) or (peg.2015)

275. aminopeptidase (rxn12642), EC 3.4.13.18
   H2O + Ala-His <-> L-Alanine + L-Histidine  (cytosol)
   Genes: (peg.1362) or (peg.2015)

276. aminopeptidase (rxn12639), EC 3.4.13.18
   H2O + Ala-Gln <-> L-Alanine + L-Glutamine  (cytosol)
   Genes: (peg.1362) or (peg.2015)

277. aminopeptidase (rxn12641), EC 3.4.13.18
   H2O + L-alanylglycine <-> Glycine + L-Alanine  (cytosol)
   Genes: (peg.1362) or (peg.2015)

278. membrane alanyl aminopeptidase (rxn00650), EC 3.4.11.2
   H2O + Cys-Gly <-> Glycine + L-Cysteine  (cytosol)
   Genes: (peg.1362) or (peg.2015)

279. aminopeptidase (rxn12646), EC 3.4.13.18
   H2O + Gly-Gln <-> Glycine + L-Glutamine  (cytosol)
   Genes: (peg.1362) or (peg.2015)

280. aminopeptidase (rxn12645)
   H2O + gly-asn-L <-> Glycine + L-Asparagine  (cytosol)
   Genes: (peg.1362) or (peg.2015)

281. Aminoacetic acid:oxygen oxidoreductase (deaminating) (rxn00269), EC 1.4.3.3
   H2O + O2 + Glycine -> NH3 + H2O2 + Glyoxalate  (cytosol)
   Genes: peg.1992

282. Carbon-dioxide:L-glutamine amido-ligase (ADP-forming, (rxn00414), EC 6.3.5.5
   H2O + 2 ATP + L-Glutamine + H2CO3 -> 2 ADP + Phosphate + L-Glutamate + H+ + Carbamoylphosphate  (cytosol)
   Genes: peg.1779 and peg.1785

283. Carbamoyl-phosphate:L-aspartate carbamoyltransferase (rxn01018), EC 2.1.3.2
   L-Aspartate + Carbamoylphosphate -> Phosphate + 2 H+ + N-Carbamoyl-L-aspartate  (cytosol)
   Genes: peg.98 and peg.99

284. (S)-Dihydroorotate amidohydrolase (rxn01465), EC 3.5.2.3
   H2O + S-Dihydroorotate <-> H+ + N-Carbamoyl-L-aspartate  (cytosol)
   Genes: peg.658

285. thiazole phosphate synthesis (rxn09310)
   ATP + L-Tyrosine + L-Cysteine + 1-deoxy-D-xylulose5-phosphate -> H2O + CO2 + PPi + AMP + L-Alanine + 4-Methyl-5--2-phosphoethyl-thiazole + 4-Hydroxy-benzylalcohol  (cytosol)
   Genes: peg.1329 and peg.1994 and peg.1995

286. aminopeptidase (rxn12633), EC 3.4.13.18
   H2O + ala-L-asp-L <-> L-Alanine + L-Aspartate  (cytosol)
   Genes: (peg.1362) or (peg.2015)

287. UDP-N-acetylmuramate:L-alanine ligase (ADP-forming) (rxn02286), EC 6.3.2.8
   ATP + L-Alanine + UDP-MurNAc -> ADP + Phosphate + H+ + UDP-N-acetylmuramoyl-L-alanine  (cytosol)
   Genes: peg.405

288. UDP-N-acetylmuramoyl-L-alanine:D-glutamate ligase(ADP-forming) (rxn02008), EC 6.3.2.9
   ATP + D-Glutamate + UDP-N-acetylmuramoyl-L-alanine -> ADP + Phosphate + H+ + UDP-N-acetylmuramoyl-L-alanyl-D-glutamate  (cytosol)
   Genes: peg.402

289. L-Aspartic acid:oxygen oxidoreductase (deaminating) (rxn00262), EC 1.4.3.2
   H2O + O2 + L-Aspartate -> NH3 + H2O2 + Oxaloacetate  (cytosol)
   Genes: peg.375

290. Malate dehydrogenase (ubiquinone 8 as acceptor) (rxn08900), EC 1.1.5.4, 1.1.99.16
   L-Malate + Ubiquinone-8 <-> Oxaloacetate + Ubiquinol-8  (cytosol)
   Genes: peg.2018

291. L-Aspartate:ammonia ligase (AMP-forming) (rxn00340), EC 6.3.1.1, 6.3.5.4
   ATP + NH3 + L-Aspartate -> PPi + AMP + L-Asparagine  (cytosol)
   Genes: GAPFILLING

292. 5-Methyltetrahydrofolate:L-homocysteine S-methyltransferase (rxn00693), EC 2.1.1.14
   Homocysteine + 5-Methyltetrahydrofolate <-> L-Methionine + Tetrahydrofolate  (cytosol)
   Genes: GAPFILLING

293. Proton sodium antiport (rxn05209)
   H+ [cytosol] + Na+_Na [extracellular] <-> H+ [extracellular] + Na+_Na [cytosol]
   Genes: peg.510

294. Na+:proline symport (rxn05221)
   L-Proline [extracellular] + Na+_Na [extracellular] <-> L-Proline [cytosol] + Na+_Na [cytosol]
   Genes: peg.385

295. PIt8 (rxn05313), EC 2.A.58.-.-
   Phosphate [extracellular] + 3 Na+_Na [extracellular] <-> Phosphate [cytosol] + 3 Na+_Na [cytosol]
   Genes: GAPFILLING

296. FACOAL170(ISO) (rxn05252), EC 6.2.1.3
   ATP + CoA + H+ + fa11 -> PPi + AMP + fa11coa  (cytosol)
   Genes: (peg.1230) or (peg.1496)

297. NADPH:NAD+ oxidoreductase (B-specific) (rxn00083), EC 1.6.1.2
   NAD + NADPH <-> NADH + NADP  (cytosol)
   Genes: peg.949 and peg.951

298. Ammonia transport via diffusion (rxn05466)
   NH3 [extracellular] <-> NH3 [cytosol]
   Genes: peg.593

299. D-Amino acid dehydrogenase (rxn08291), EC 1.4.99.1
   H2O + FAD + D-Alanine <-> NH3 + Pyruvate + FADH2  (cytosol)
   Genes: peg.168

300. D-lactate dehydrogenase (rxn08783), EC 1.1.-.-, 1.1.2.4, 1.1.5.-
   D-Lactate + Ubiquinone-8 <-> Pyruvate + Ubiquinol-8  (cytosol)
   Genes: peg.967

301. L-Lactate dehydrogenase (ubiquinone) (rxn08792), EC 1.1.2.3
   L-Lactate + Ubiquinone-8 <-> Pyruvate + Ubiquinol-8  (cytosol)
   Genes: peg.1327

302. Phosphoenolpyruvate:glycerone phosphotransferase (rxn00745), EC 2.7.1.121
   Phosphoenolpyruvate + Glycerone <-> Pyruvate + Glycerone-phosphate  (cytosol)
   Genes: peg.1968

303. maltose transport via PEP:Pyr PTS (rxn05607)
   Phosphoenolpyruvate [cytosol] + Maltose [extracellular] <-> Pyruvate [cytosol] + maltose-6-phosphate [cytosol]
   Genes: peg.1968

304. N-Acetyl-D-glucosamine transport via PEP:Pyr PTS (rxn05485)
   Phosphoenolpyruvate [cytosol] + N-Acetyl-D-glucosamine [extracellular] <-> Pyruvate [cytosol] + N-Acetyl-D-glucosamine 6-phosphate [cytosol]
   Genes: peg.1968

305. Galactitol transport via PEP:Pyr PTS (rxn05567)
   Phosphoenolpyruvate [cytosol] + Dulcose [extracellular] <-> Pyruvate [cytosol] + Galactitol 1-phosphate [cytosol]
   Genes: peg.1968

306. Fructose transport via PEP:Pyr PTS (f6p generating) (rxn10175)
   Phosphoenolpyruvate [cytosol] + D-Fructose [extracellular] <-> Pyruvate [cytosol] + D-fructose-6-phosphate [cytosol]
   Genes: peg.1968

307. D-mannose transport via PEP:Pyr PTS (rxn05610)
   Phosphoenolpyruvate [cytosol] + D-Mannose [extracellular] <-> Pyruvate [cytosol] + D-mannose-6-phosphate [cytosol]
   Genes: peg.1968

308. D-glucosamine transport via PEP:Pyr PTS (rxn05569)
   Phosphoenolpyruvate [cytosol] + GLUM [extracellular] <-> Pyruvate [cytosol] + D-Glucosamine phosphate [cytosol]
   Genes: peg.1968

309. N-acetyl-D-mannosamine transport via PTS (rxn10183)
   Phosphoenolpyruvate [cytosol] + N-Acetyl-D-mannosamine [extracellular] <-> Pyruvate [cytosol] + N-Acetylmannosamine 6-phosphate [cytosol]
   Genes: peg.1968

310. mannitol transport via PEP:Pyr PTS (rxn05617)
   Phosphoenolpyruvate [cytosol] + D-Mannitol [extracellular] <-> Pyruvate [cytosol] + D-mannitol-1-phosphate [cytosol]
   Genes: peg.1968

311. sucrose transport via PEP:Pyr PTS (rxn05655)
   Phosphoenolpyruvate [cytosol] + Sucrose [extracellular] <-> Pyruvate [cytosol] + 6-Phosphosucrose [cytosol]
   Genes: peg.1968

312. Glucose-phosphotransferase (PTS) system (rxn05226)
   D-Glucose [extracellular] + Phosphoenolpyruvate [cytosol] <-> Pyruvate [cytosol] + D-glucose-6-phosphate [cytosol]
   Genes: peg.1968

313. D-fructose transport via PEP:Pyr PTS (rxn05560)
   Phosphoenolpyruvate [cytosol] + D-Fructose [extracellular] <-> Pyruvate [cytosol] + D-fructose-1-phosphate [cytosol]
   Genes: peg.1968

314. trehalose transport via PEP:Pyr PTS (rxn02005), EC 2.7.1.69
   Phosphoenolpyruvate [cytosol] + TRHL [extracellular] <-> Pyruvate [cytosol] + Trehalose 6-phosphate [cytosol]
   Genes: peg.1968

315. D-sorbitol transport via PEP:Pyr PTS (rxn10184)
   Phosphoenolpyruvate [cytosol] + Sorbitol [extracellular] <-> Pyruvate [cytosol] + Sorbitol 6-phosphate [cytosol]
   Genes: peg.1968

316. D-Fructose 1-phosphate D-glyceraldehyde-3-phosphate-lyase (rxn01870), EC 4.1.2.13
   D-fructose-1-phosphate <-> Glycerone-phosphate + D-Glyceraldehyde  (cytosol)
   Genes: peg.1799

317. alpha-D-Glucose 6-phosphate ketol-isomerase (rxn01977), EC 5.1.3.15
   D-glucose-6-phosphate <-> beta-D-Glucose 6-phosphate  (cytosol)
   Genes: (peg.1336) or (peg.317)